Pathway: Pyrimidine metabolism - Lactobacillus amylovorus GRL1118
KEGG pathway lay00240
Organism: Lactobacillus amylovorus GRL1118 (Prokaryotes > Bacteria > Bacilli > Lactobacillus)
Projected from a reference pathway through KEGG orthologs, so not all of it need apply to this organism.
Class: Metabolism > Nucleotide metabolism

## De novo pyrimidine biosynthesis, glutamine (+ PRPP) => UMP (module M00051, partly present)
1) L-Glutamine => Carbamoyl phosphate. 2 ATP + L-Glutamine + HCO3- + H2O <=> 2 ADP + Orthophosphate + L-Glutamate + Carbamoyl phosphate (R00575, EC 6.3.5.5). Catalysed by carbamoyl-phosphate synthase large subunit: carB (LAB52_05855), carB (LAB52_07005); carbamoyl-phosphate synthase small subunit: LAB52_05860, LAB52_07010.
2) Carbamoyl phosphate => N-Carbamoyl-L-aspartate. Carbamoyl phosphate + L-Aspartate <=> Orthophosphate + N-Carbamoyl-L-aspartate (R01397, EC 2.1.3.2). Catalysed by aspartate carbamoyltransferase catalytic subunit: pyrB (LAB52_07020).
3) N-Carbamoyl-L-aspartate <=> (S)-Dihydroorotate. (S)-Dihydroorotate + H2O <=> N-Carbamoyl-L-aspartate (R01993, EC 3.5.2.3). Catalysed by dihydroorotase: pyrC (LAB52_07015).
4) (S)-Dihydroorotate <=> Orotate. (S)-Dihydroorotate + Fumarate <=> Orotate + Succinate (R01867, EC 1.3.98.1). Catalysed by dihydroorotate dehydrogenase (fumarate): LAB52_07030.
5) Orotate + 5-Phospho-alpha-D-ribose 1-diphosphate <=> Orotidine 5'-phosphate. Orotidine 5'-phosphate + Diphosphate <=> Orotate + 5-Phospho-alpha-D-ribose 1-diphosphate (R01870, EC 2.4.2.10). Catalysed by orotate phosphoribosyltransferase: pyrE (LAB52_07040).
6) Orotidine 5'-phosphate => UMP. Orotidine 5'-phosphate <=> UMP + CO2 (R00965, EC 4.1.1.23). Catalysed by orotidine-5'-phosphate decarboxylase: LAB52_07035.

## Pyrimidine ribonucleotide biosynthesis, UMP => UDP/UTP,CDP/CTP (module M00052, partly present)
1) UMP <=> UDP. ATP + UMP <=> ADP + UDP (R00158, EC 2.7.4.22). Catalysed by uridylate kinase: pyrH (LAB52_06490).
2) UDP <=> UTP. Reaction R00156. No gene is listed for this step.
3) UTP => CTP. ATP + UTP + Ammonia <=> ADP + Orthophosphate + CTP (R00571, EC 6.3.4.2). Catalysed by CTP synthase: pyrG (LAB52_01200). Alternatively: ATP + UTP + L-Glutamine + H2O <=> ADP + Orthophosphate + CTP + L-Glutamate (R00573, EC 6.3.4.2). Catalysed by CTP synthase: pyrG.
4) CTP <=> CDP. Reaction R00570. No gene is listed for this step.

## Pyrimidine deoxyribonucleotide biosynthesis, UDP => dTTP (module M00938, partly present)
1) UDP => dUDP. Reaction R02018. No gene is listed for this step.
2) dUDP <=> dUTP. Reaction R02331. No gene is listed for this step.
3) dUTP => dUMP. dUTP + H2O <=> dUMP + Diphosphate (R02100, EC 3.6.1.23). Catalysed by dUTP diphosphatase: LAB52_01675.
4) dUMP => dTMP. dUMP + 5,10-Methylenetetrahydrofolate <=> Dihydrofolate + dTMP (R02101, EC 2.1.1.45). Catalysed by thymidylate synthase: thyA (LAB52_04475).
5) dTMP => dTDP. ATP + dTMP <=> ADP + dTDP (R02094, EC 2.7.4.9). Catalysed by dTMP kinase: tmk (LAB52_01860).
6) dTDP <=> dTTP. Reaction R02093. No gene is listed for this step.

## Further reactions
Uracil => UMP. UMP + Diphosphate <=> Uracil + 5-Phospho-alpha-D-ribose 1-diphosphate (R00966, EC 2.4.2.9). Catalysed by uracil phosphoribosyltransferase: upp (LAB52_03810); pyrimidine operon attenuation protein / uracil phosphoribosyltransferase: LAB52_02825, LAB52_07025.
Uridine => UMP. ATP + Uridine <=> ADP + UMP (R00964, EC 2.7.1.48). Catalysed by uridine kinase: LAB52_02900.
Uridine => UMP. UTP + Uridine <=> UDP + UMP (R00967). Catalysed by uridine kinase: LAB52_02900.
Uridine => UMP. GTP + Uridine <=> GDP + UMP (R00968, EC 2.7.1.48). Catalysed by uridine kinase: LAB52_02900.
Uridine => UMP. ITP + Uridine <=> IDP + UMP (R00970). Catalysed by uridine kinase: LAB52_02900.
Uridine => UMP. dGTP + Uridine <=> dGDP + UMP (R01880). Catalysed by uridine kinase: LAB52_02900.
Uridine => UMP. dTTP + Uridine <=> dTDP + UMP (R02097). Catalysed by uridine kinase: LAB52_02900.
Uridine => UMP. dCTP + Uridine <=> dCDP + UMP (R02327). Catalysed by uridine kinase: LAB52_02900.
Uridine => UMP. dUTP + Uridine <=> dUDP + UMP (R02332). Catalysed by uridine kinase: LAB52_02900.
dUMP => dUDP. ATP + dUMP <=> ADP + dUDP (R02098, EC 2.7.4.9). Catalysed by dTMP kinase: tmk.
Deoxyuridine => dUMP. ATP + Deoxyuridine <=> ADP + dUMP (R02099, EC 2.7.1.21). Catalysed by thymidine kinase: LAB52_03790.
Thymidine => dTMP. ATP + Thymidine <=> ADP + dTMP (R01567, EC 2.7.1.21). Catalysed by thymidine kinase: LAB52_03790.
UTP => dUTP. dUTP + Thioredoxin disulfide + H2O <=> UTP + Thioredoxin (R02023, EC 1.17.4.2). Catalysed by ribonucleoside-triphosphate reductase (thioredoxin): LAB52_00155.
UTP => dUTP. UTP + Formate <=> dUTP + CO2 + H2O (R11635, EC 1.1.98.6). Catalysed by ribonucleoside-triphosphate reductase (formate): LAB52_00820.
Cytidine => CMP. ATP + Cytidine <=> ADP + CMP (R00513, EC 2.7.1.48). Catalysed by uridine kinase: LAB52_02900.
Cytidine => CMP. UTP + Cytidine <=> UDP + CMP (R00516). Catalysed by uridine kinase: LAB52_02900.
CMP <=> CDP. ATP + CMP <=> ADP + CDP (R00512, EC 2.7.4.25). Catalysed by CMP/dCMP kinase: LAB52_04825.
dCMP => dUMP. dCMP + H2O <=> dUMP + Ammonia (R01663, EC 3.5.4.12). Catalysed by dCMP deaminase: LAB52_01095.
dCMP <=> dCDP. ATP + dCMP <=> ADP + dCDP (R01665, EC 2.7.4.25). Catalysed by CMP/dCMP kinase: LAB52_04825.
Cytidine => CMP. GTP + Cytidine <=> GDP + CMP (R00517, EC 2.7.1.48). Catalysed by uridine kinase: LAB52_02900.
Cytidine => CMP. dATP + Cytidine <=> dADP + CMP (R01548). Catalysed by uridine kinase: LAB52_02900.
Cytidine => CMP. dGTP + Cytidine <=> dGDP + CMP (R02091). Catalysed by uridine kinase: LAB52_02900.
Cytidine => CMP. dCTP + Cytidine <=> dCDP + CMP (R02371). Catalysed by uridine kinase: LAB52_02900.
Cytidine => CMP. dUTP + Cytidine <=> dUDP + CMP (R02372). Catalysed by uridine kinase: LAB52_02900.
CTP => dCTP. dCTP + Thioredoxin disulfide + H2O <=> CTP + Thioredoxin (R02022, EC 1.17.4.2). Catalysed by ribonucleoside-triphosphate reductase (thioredoxin): LAB52_00155.
CTP => dCTP. CTP + Formate <=> dCTP + CO2 + H2O (R11636, EC 1.1.98.6). Catalysed by ribonucleoside-triphosphate reductase (formate): LAB52_00820.
P1,P4-Bis(5'-uridyl) tetraphosphate => UTP. P1,P4-Bis(5'-uridyl) tetraphosphate + H2O <=> UTP + UMP (R00969, EC 3.6.1.17). Catalysed by bis(5'-nucleosidyl)-tetraphosphatase: LAB52_02280.
2',3'-Cyclic UMP => 3'-UMP. 2',3'-Cyclic UMP + H2O <=> 3'-UMP (R03538, EC 3.1.4.16). Catalysed by 2',3'-cyclic-nucleotide 2'-phosphodiesterase / 3'-nucleotidase: LAB52_04760.
3'-UMP => Uridine. 3'-UMP + H2O <=> Uridine + Orthophosphate (R01877, EC 3.1.3.6). Catalysed by 2',3'-cyclic-nucleotide 2'-phosphodiesterase / 3'-nucleotidase: LAB52_04760.
2',3'-Cyclic CMP => 3'-CMP. 2',3'-Cyclic CMP + H2O <=> 3'-CMP (R03929, EC 3.1.4.16). Catalysed by 2',3'-cyclic-nucleotide 2'-phosphodiesterase / 3'-nucleotidase: LAB52_04760.
3'-CMP => Cytidine. 3'-CMP + H2O <=> Cytidine + Orthophosphate (R02370, EC 3.1.3.6). Catalysed by 2',3'-cyclic-nucleotide 2'-phosphodiesterase / 3'-nucleotidase: LAB52_04760.
